Biosynthesis of secondary metabolites - Malania oleifera (part 5 of 5)
KEGG pathway mof01110
Organism: Malania oleifera (Eukaryotes > Plants > Eudicots > Ximeniaceae)
The steps and any description are KEGG's general ones. This genome's genes are matched to them by orthology.

Further reactions:
* Abscisate <=> 8'-Hydroxyabscisate. Abscisate + [Reduced NADPH---hemoprotein reductase] + Oxygen <=> 8'-Hydroxyabscisate + [Oxidized NADPH---hemoprotein reductase] + H2O (R07202, EC 1.14.14.137). Catalysed by (+)-abscisic acid 8'-hydroxylase: 131147644, 131155763, 131156293, 131162943, 131165249.
* Abscisate <=> Abscisic acid glucose ester. Abscisate + UDP-glucose <=> Abscisic acid glucose ester + UDP (R07575, EC 2.4.1.263). Catalysed by abscisate beta-glucosyltransferase: 131154881, 131154882, 131154883, 131155867.
* dTDP-L-rhamnose <=> dTDP-4-oxo-6-deoxy-D-glucose. dTDP-L-rhamnose + NADP+ <=> dTDP-4-oxo-6-deoxy-D-glucose + NADPH + H+ (R08935, EC 1.1.1.-). Catalysed by 3,5-epimerase/4-reductase: 131164094.
* (6E)-8-Hydroxygeraniol <=> (6E)-8-Oxogeranial. (6E)-8-Hydroxygeraniol + 2 NADP+ <=> (6E)-8-Oxogeranial + 2 NADPH + 2 H+ (R08499, EC 1.1.1.324). Catalysed by 8-hydroxygeraniol dehydrogenase: 131147218, 131153794, 131153802, 131153831, 131165296, 131165303, 131165312, 131165318, 131165323, 131165331.
* Geranyl diphosphate <=> all-trans-Nonaprenyl diphosphate. Geranyl diphosphate + 7 Isopentenyl diphosphate <=> all-trans-Nonaprenyl diphosphate + 7 Diphosphate (R09250, EC 2.5.1.84). Catalysed by all-trans-nonaprenyl-diphosphate synthase: 131144915.
* delta-Carotene <=> epsilon-Carotene (R07840, EC 5.5.1.18). Catalysed by lycopene epsilon-cyclase: 131158118.
* beta-Carotene <=> 9-cis-beta-Carotene (R10282, EC 5.2.1.14). Catalysed by beta-carotene isomerase: 131156012, 131156013.
* 9-cis-beta-Carotene <=> 9-cis-10'-Apo-beta-carotenal. 9-cis-beta-Carotene + Oxygen <=> 9-cis-10'-Apo-beta-carotenal + beta-Ionone (R10557, EC 1.13.11.68). Catalysed by 9-cis-beta-carotene 9',10'-cleaving dioxygenase: 131166640.
* 9-cis-10'-Apo-beta-carotenal <=> Carlactone. 9-cis-10'-Apo-beta-carotenal + 2 Oxygen <=> Carlactone + (2E,4E,6E)-7-Hydroxy-4-methylhepta-2,4,6-trienal (R10558, EC 1.13.11.69). Catalysed by carlactone synthase / all-trans-10'-apo-beta-carotenal 13,14-cleaving dioxygenase: 131151810.
* Links Echinenone and 3'-Hydroxyechinenone. Echinenone + 2 Reduced ferredoxin + H+ + Oxygen <=> 3'-Hydroxyechinenone + 2 Oxidized ferredoxin + H2O (R07561, EC 1.14.15.24). Catalysed by beta-carotene 3-hydroxylase: 131146015.
* Links 3'-Hydroxyechinenone and Adonixanthin. 3'-Hydroxyechinenone + 2 Reduced ferredoxin + H+ + Oxygen <=> Adonixanthin + 2 Oxidized ferredoxin + H2O (R07569, EC 1.14.15.24). Catalysed by beta-carotene 3-hydroxylase: 131146015.
* Echinenone <=> 3-Hydroxyechinenone. Echinenone + 2 Reduced ferredoxin + H+ + Oxygen <=> 3-Hydroxyechinenone + 2 Oxidized ferredoxin + H2O (R07562, EC 1.14.15.24). Catalysed by beta-carotene 3-hydroxylase: 131146015.
* 3-Hydroxyechinenone <=> Adonixanthin. 3-Hydroxyechinenone + 2 Reduced ferredoxin + H+ + Oxygen <=> Adonixanthin + 2 Oxidized ferredoxin + H2O (R07570, EC 1.14.15.24). Catalysed by beta-carotene 3-hydroxylase: 131146015.
* Violaxanthin <=> Capsorubin (R07320, EC 5.3.99.8). Catalysed by capsanthin/capsorubin synthase: 131149811.
* Antheraxanthin <=> Capsanthin (R07321, EC 5.3.99.8). Catalysed by capsanthin/capsorubin synthase: 131149811.
* Dihydrokaempferol <=> Taxifolin. Dihydrokaempferol + [Reduced NADPH---hemoprotein reductase] + Oxygen <=> Taxifolin + [Oxidized NADPH---hemoprotein reductase] + H2O (R03124, EC 1.14.14.81, 1.14.14.82). Catalysed by flavonoid 3'-monooxygenase: 131145532; flavonoid 3',5'-hydroxylase: 131167446.
* Dihydrokaempferol <=> Kaempferol. Dihydrokaempferol + 2-Oxoglutarate + Oxygen <=> Kaempferol + Succinate + CO2 + H2O (R03126, EC 1.14.20.6). Catalysed by flavonol synthase: 131161887, 131162287.
* Kaempferol <=> Quercetin. Kaempferol + [Reduced NADPH---hemoprotein reductase] + Oxygen <=> Quercetin + [Oxidized NADPH---hemoprotein reductase] + H2O (R06538, EC 1.14.14.81, 1.14.14.82). Catalysed by flavonoid 3'-monooxygenase: 131145532; flavonoid 3',5'-hydroxylase: 131167446.
* Kaempferol 3-O-glucoside <=> Kaempferol 3-O-beta-D-glucosyl-(1->2)-beta-D-glucoside. Kaempferol 3-O-glucoside + UDP-glucose <=> Kaempferol 3-O-beta-D-glucosyl-(1->2)-beta-D-glucoside + UDP (R06804, EC 2.4.1.239). Catalysed by flavonol-3-O-glucoside/galactoside glucosyltransferase: 131145056.
* Kaempferol 3-O-glucoside <=> Kaempferol-3-O-rutinoside. Kaempferol 3-O-glucoside + UDP-L-rhamnose <=> Kaempferol-3-O-rutinoside + UDP (R12046, EC 2.4.1.159). Catalysed by flavonol-3-O-glucoside L-rhamnosyltransferase: 131155350.
* Kaempferol-3-O-galactoside <=> Kaempferol 3-O-beta-D-glucosylgalactoside. Kaempferol-3-O-galactoside + UDP-glucose <=> Kaempferol 3-O-beta-D-glucosylgalactoside + UDP (R08128, EC 2.4.1.-). Catalysed by flavonol-3-O-glucoside/galactoside glucosyltransferase: 131145056.
* cis-3,4-Leucopelargonidin <=> Dihydrokaempferol. cis-3,4-Leucopelargonidin + 2-Oxoglutarate + Oxygen <=> Dihydrokaempferol + Succinate + CO2 + H2O (R06540, EC 1.14.20.4). Catalysed by anthocyanidin synthase: 131164082.
* cis-3,4-Leucopelargonidin <=> Afzelechin. cis-3,4-Leucopelargonidin + NADPH + H+ <=> Afzelechin + NADP+ + H2O (R06615, EC 1.17.1.3). Catalysed by leucoanthocyanidin reductase: 131146767, 131153426.
* Pelargonidin <=> Pelargonidin 3-O-glucoside. Pelargonidin + UDP-glucose <=> Pelargonidin 3-O-glucoside + UDP (R06534, EC 2.4.1.115). Catalysed by anthocyanidin 3-O-glucosyltransferase: 131159673.
* Fe-coproporphyrin III <=> Coproporphyrin III. Fe-coproporphyrin III + 2 H+ <=> Coproporphyrin III + Fe2+ (R11329, EC 4.99.1.9). Catalysed by protoporphyrin/coproporphyrin ferrochelatase: 131151038, 131159996.
* Aminofructose 6-phosphate <=> Iminoerythrose 4-phosphate. Aminofructose 6-phosphate + D-Ribose 5-phosphate <=> Iminoerythrose 4-phosphate + Sedoheptulose 7-phosphate (R06590, EC 2.2.1.1). Catalysed by transketolase: 131146929, 131165782, 131166524.
* Cadaverine <=> 5-Aminopentanal. Cadaverine + H2O + Oxygen <=> 5-Aminopentanal + Ammonia + Hydrogen peroxide (R06740, EC 1.4.3.21). Catalysed by primary-amine oxidase: 131144533, 131146259, 131150165, 131150166, 131150167, 131151110, 131151313, 131151571, 131164006, 131164150.
* AMP <=> ADP. ADP + H2O <=> AMP + Orthophosphate (R00122, EC 3.6.1.5). Catalysed by apyrase: 131144630, 131148009.
* AMP <=> ADP. ATP + AMP <=> 2 ADP (R00127, EC 2.7.4.3). Catalysed by adenylate kinase: 131148740, 131157907, 131159461, 131159468, 131161994, 131167077, 131168160; adenylate kinase: 131149848.
* AMP <=> IMP. AMP + H2O <=> IMP + Ammonia (R00181, EC 3.5.4.6). Catalysed by AMP deaminase: 131144506, 131168026.
* IMP <=> 1-(5'-Phosphoribosyl)-5-formamido-4-imidazolecarboxamide. IMP + H2O <=> 1-(5'-Phosphoribosyl)-5-formamido-4-imidazolecarboxamide (R01127, EC 3.5.4.10). Catalysed by phosphoribosylaminoimidazolecarboxamide formyltransferase / IMP cyclohydrolase: 131159793.
* IMP <=> Xanthosine 5'-phosphate. IMP + NAD+ + H2O <=> Xanthosine 5'-phosphate + NADH + H+ (R01130, EC 1.1.1.205). Catalysed by IMP dehydrogenase: 131144328.
* Xanthosine 5'-phosphate <=> Xanthine. Xanthosine 5'-phosphate + Diphosphate <=> Xanthine + 5-Phospho-alpha-D-ribose 1-diphosphate (R02142, EC 2.4.2.8). Catalysed by hypoxanthine phosphoribosyltransferase: 131162467.
* Xanthosine 5'-phosphate <=> Xanthosine. Xanthosine 5'-phosphate + H2O <=> Xanthosine + Orthophosphate (R02719, EC 3.1.3.5). Catalysed by 5'/3'-nucleotidase: 131151076, 131164939.
* L-Asparagine <=> L-Aspartate. L-Asparagine + H2O <=> L-Aspartate + Ammonia (R00485, EC 3.5.1.1). Catalysed by L-asparaginase / beta-aspartyl-peptidase: 131146163, 131162077.
* Sulfate <=> Adenylyl sulfate. ATP + Sulfate <=> Diphosphate + Adenylyl sulfate (R00529, EC 2.7.7.4). Catalysed by 3'-phosphoadenosine 5'-phosphosulfate synthase: 131150412, 131161397.
* L-Asparagine <=> L-Aspartate. ATP + L-Aspartate + L-Glutamine + H2O <=> AMP + Diphosphate + L-Asparagine + L-Glutamate (R00578, EC 6.3.5.4). Catalysed by asparagine synthase (glutamine-hydrolysing): 131147946, 131159551.
* N-Acetylornithine <=> L-Ornithine. N-Acetylornithine + H2O <=> Acetate + L-Ornithine (R00669, EC 3.5.1.14, 3.5.1.16). Catalysed by acetylornithine deacetylase: 131164982; aminoacylase: 131156355, 131161641.
* (S)-Lactate <=> Pyruvate. (S)-Lactate + NAD+ <=> Pyruvate + NADH + H+ (R00703, EC 1.1.1.27). Catalysed by L-lactate dehydrogenase: 131164517, 131166040, 131166621.
* Ethanol <=> Acetaldehyde. Ethanol + NADP+ <=> Acetaldehyde + NADPH + H+ (R00746, EC 1.1.1.2). Catalysed by alcohol dehydrogenase (NADP+): 131153518, 131159856, 131159858, 131168399.
* Ethanol <=> Acetaldehyde. Ethanol + NAD+ <=> Acetaldehyde + NADH + H+ (R00754, EC 1.1.1.1). Catalysed by alcohol dehydrogenase: 131157837; S-(hydroxymethyl)glutathione dehydrogenase / alcohol dehydrogenase: 131155154, 131162007, 131162163, 131162165, 131162166, 131162167; alcohol dehydrogenase class-P: 131155534, 131155536, 131159631, 131161317, 131161325, 131161327.
* 5-Phosphoribosylamine <=> 5-Phospho-alpha-D-ribose 1-diphosphate. 5-Phosphoribosylamine + Diphosphate + L-Glutamate <=> L-Glutamine + 5-Phospho-alpha-D-ribose 1-diphosphate + H2O (R01072, EC 2.4.2.14). Catalysed by amidophosphoribosyltransferase: 131156422.
* L-Leucine <=> 4-Methyl-2-oxopentanoate. L-Leucine + 2-Oxoglutarate <=> 4-Methyl-2-oxopentanoate + L-Glutamate (R01090, EC 2.6.1.42). Catalysed by branched-chain amino acid aminotransferase: 131146290, 131161839.
* Butanoyl-CoA <=> Crotonoyl-CoA. Butanoyl-CoA + FAD <=> FADH2 + Crotonoyl-CoA (R01175, EC 1.3.3.6). Catalysed by acyl-CoA oxidase: 131148471, 131159470, 131163762, 131168028, 131168218.
* L-Asparagine <=> 3-Cyano-L-alanine. L-Asparagine <=> 3-Cyano-L-alanine + H2O (R01267, EC 3.5.5.4, 4.2.1.65). Catalysed by beta-cyano-L-alanine hydratase/nitrilase: 131149826.
* Phenyllactate <=> Phenylpyruvate. Phenyllactate + NAD+ <=> Phenylpyruvate + NADH + H+ (R01370, EC 1.1.1.237). Catalysed by hydroxyphenylpyruvate reductase: 131157266, 131158480.
* Phenyllactate <=> Phenylpyruvate. Phenyllactate + NADP+ <=> Phenylpyruvate + NADPH + H+ (R01371, EC 1.1.1.237). Catalysed by hydroxyphenylpyruvate reductase: 131157266, 131158480.
* alpha-D-Glucose <=> beta-D-Glucose (R01602, EC 5.1.3.3). Catalysed by aldose 1-epimerase: 131143822, 131146069, 131146425, 131160428.
* beta-D-Glucose <=> beta-D-Glucose 6-phosphate. ATP + beta-D-Glucose <=> ADP + beta-D-Glucose 6-phosphate (R01600, EC 2.7.1.1). Catalysed by hexokinase: 131149346, 131157320, 131159891, 131161410, 131164339.
* alpha-D-Glucose <=> alpha-D-Glucose 6-phosphate. ATP + alpha-D-Glucose <=> ADP + alpha-D-Glucose 6-phosphate (R01786, EC 2.7.1.1). Catalysed by hexokinase: 131149346, 131157320, 131159891, 131161410, 131164339.
* (S)-3-Hydroxybutanoyl-CoA <=> Acetoacetyl-CoA. (S)-3-Hydroxybutanoyl-CoA + NAD+ <=> Acetoacetyl-CoA + NADH + H+ (R01975, EC 1.1.1.35). Catalysed by enoyl-CoA hydratase/3-hydroxyacyl-CoA dehydrogenase: 131150774, 131158833.
* 2-Hexaprenyl-3-methyl-5-hydroxy-6-methoxy-1,4-benzoquinone <=> Ubiquinone-6. 2-Hexaprenyl-3-methyl-5-hydroxy-6-methoxy-1,4-benzoquinone + S-Adenosyl-L-methionine <=> Ubiquinone-6 + S-Adenosyl-L-homocysteine (R02175, EC 2.1.1.64). Catalysed by polyprenyldihydroxybenzoate methyltransferase / 3-demethylubiquinol 3-O-methyltransferase: 131149619.
* N-Acetylornithine <=> N-Acetyl-L-glutamate 5-semialdehyde. N-Acetylornithine + 2-Oxoglutarate <=> N-Acetyl-L-glutamate 5-semialdehyde + L-Glutamate (R02283, EC 2.6.1.11). Catalysed by acetylornithine aminotransferase: 131147812, 131157068.
* Cinnamaldehyde <=> Cinnamoyl-CoA. Cinnamaldehyde + CoA + NADP+ <=> Cinnamoyl-CoA + NADPH + H+ (R02506, EC 1.2.1.44). Catalysed by cinnamoyl-CoA reductase: 131157430.
* (+)-Neomenthol <=> (-)-Menthone. (+)-Neomenthol + NADP+ <=> (-)-Menthone + NADPH + H+ (R02548, EC 1.1.1.208). Catalysed by (+)-neomenthol dehydrogenase: 131148017, 131148019, 131165904, 131165906, 131165907.
* Prunasin <=> Mandelonitrile. Prunasin + H2O <=> Mandelonitrile + D-Glucose (R02558, EC 3.2.1.21). Catalysed by beta-glucosidase: 131144037, 131144038, 131144324, 131152739, 131155700, 131159242, 131159245, 131159246, 131159247, 131159248, 131159249, 131161374, 131167507, 131167510, 131167512; beta-glucosidase: 131147716, 131149786, 131149787, 131151936, 131166298, 131166577; beta-glucosidase: 131150735, 131160182, 131164849.
* Long-chain acyl-CoA <=> Long-chain fatty acid. Long-chain acyl-CoA + H2O <=> Long-chain fatty acid + CoA (R09450, EC 3.1.2.2). Catalysed by acyl-coenzyme A thioesterase 1/2/4: 131166183.
* Long-chain acyl-CoA <=> Wax ester (R09474, EC 2.3.1.20). Catalysed by diacylglycerol/phytol O-acyltransferase: 131154320, 131167749.
* Long-chain acyl-CoA <=> Long-chain alcohol. Long-chain acyl-CoA + 2 NADPH + 2 H+ <=> Long-chain alcohol + 2 NADP+ + CoA (R10104, EC 1.2.1.84). Catalysed by alcohol-forming fatty acyl-CoA reductase: 131148862, 131168212.
* Long-chain alcohol <=> Wax ester. Long-chain acyl-CoA + Long-chain alcohol <=> CoA + Wax ester (R13459, EC 2.3.1.75). Catalysed by long-chain-alcohol O-fatty-acyltransferase: 131158219.
* Tropine <=> Tropinone. Tropine + NADP+ <=> Tropinone + NADPH + H+ (R02832, EC 1.1.1.206). Catalysed by tropinone reductase I: 131147126, 131147620, 131147622, 131159838, 131159839, 131159843, 131159845, 131165840, 131165841, 131165842.
* Prunasin <=> Amygdalin. Prunasin + D-Glucose <=> Amygdalin + H2O (R02985, EC 3.2.1.21). Catalysed by beta-glucosidase: 131144037, 131144038, 131144324, 131152739, 131155700, 131159242, 131159245, 131159246, 131159247, 131159248, 131159249, 131161374, 131167507, 131167510, 131167512; beta-glucosidase: 131147716, 131149786, 131149787, 131151936, 131166298, 131166577; beta-glucosidase: 131150735, 131160182, 131164849.
* (S)-3-Hydroxybutanoyl-CoA <=> Crotonoyl-CoA. (S)-3-Hydroxybutanoyl-CoA <=> Crotonoyl-CoA + H2O (R03026, EC 4.2.1.17). Catalysed by enoyl-CoA hydratase: 131150562; enoyl-CoA hydratase/3-hydroxyacyl-CoA dehydrogenase: 131150774, 131158833.
* Links (S)-2-Methylbutanoyl-CoA and CoA. (S)-2-Methylbutanoyl-CoA + Enzyme N6-(dihydrolipoyl)lysine <=> CoA + [Dihydrolipoyllysine-residue (2-methylpropanoyl)transferase] S-(2-methylbutanoyl)dihydrolipoyllysine (R03174, EC 2.3.1.168). Catalysed by 2-oxoisovalerate dehydrogenase E2 component (dihydrolipoyl transacylase): 131152091.
* (R)-3-(4-Hydroxyphenyl)lactate <=> 3-(4-Hydroxyphenyl)pyruvate. (R)-3-(4-Hydroxyphenyl)lactate + NAD+ <=> 3-(4-Hydroxyphenyl)pyruvate + NADH + H+ (R03337, EC 1.1.1.237). Catalysed by hydroxyphenylpyruvate reductase: 131157266, 131158480.
* (R)-3-(4-Hydroxyphenyl)lactate <=> 3-(4-Hydroxyphenyl)pyruvate. (R)-3-(4-Hydroxyphenyl)lactate + NADP+ <=> 3-(4-Hydroxyphenyl)pyruvate + NADPH + H+ (R03339, EC 1.1.1.237). Catalysed by hydroxyphenylpyruvate reductase: 131157266, 131158480.
* Lathosterol <=> 5alpha-Cholest-8-en-3beta-ol (R03353, EC 5.3.3.5). Catalysed by cholestenol Delta-isomerase: 131156340.
* (3Z)-Phytochromobilin <=> Biliverdin. (3Z)-Phytochromobilin + 2 Oxidized ferredoxin <=> Biliverdin + 2 Reduced ferredoxin (R03678, EC 1.3.7.4). Catalysed by phytochromobilin:ferredoxin oxidoreductase: 131148975.
* 5-Phosphoribosylamine <=> 5'-Phosphoribosylglycinamide. ATP + 5-Phosphoribosylamine + Glycine <=> ADP + Orthophosphate + 5'-Phosphoribosylglycinamide (R04144, EC 6.3.4.13). Catalysed by phosphoribosylamine---glycine ligase: 131165831.
* 5'-Phosphoribosylglycinamide <=> 5'-Phosphoribosyl-N-formylglycinamide. 10-Formyltetrahydrofolate + 5'-Phosphoribosylglycinamide <=> Tetrahydrofolate + 5'-Phosphoribosyl-N-formylglycinamide (R04325, EC 2.1.2.2). Catalysed by phosphoribosylglycinamide formyltransferase: 131146934.
* 5'-Phosphoribosyl-N-formylglycinamide <=> 2-(Formamido)-N1-(5'-phosphoribosyl)acetamidine. ATP + 5'-Phosphoribosyl-N-formylglycinamide + L-Glutamine + H2O <=> ADP + Orthophosphate + 2-(Formamido)-N1-(5'-phosphoribosyl)acetamidine + L-Glutamate (R04463, EC 6.3.5.3). Catalysed by phosphoribosylformylglycinamidine synthase: 131146921.
* 2-(Formamido)-N1-(5'-phosphoribosyl)acetamidine <=> Aminoimidazole ribotide. ATP + 2-(Formamido)-N1-(5'-phosphoribosyl)acetamidine <=> ADP + Orthophosphate + Aminoimidazole ribotide (R04208, EC 6.3.3.1). Catalysed by phosphoribosylformylglycinamidine cyclo-ligase: 131155197.
* 1-(5-Phospho-D-ribosyl)-5-amino-4-imidazolecarboxylate <=> Aminoimidazole ribotide. 1-(5-Phospho-D-ribosyl)-5-amino-4-imidazolecarboxylate <=> Aminoimidazole ribotide + CO2 (R04209, EC 4.1.1.21). Catalysed by phosphoribosylaminoimidazole carboxylase: 131160176.
* 1-(5-Phospho-D-ribosyl)-5-amino-4-imidazolecarboxylate <=> 1-(5'-Phosphoribosyl)-5-amino-4-(N-succinocarboxamide)-imidazole. ATP + 1-(5-Phospho-D-ribosyl)-5-amino-4-imidazolecarboxylate + L-Aspartate <=> ADP + Orthophosphate + 1-(5'-Phosphoribosyl)-5-amino-4-(N-succinocarboxamide)-imidazole (R04591, EC 6.3.2.6). Catalysed by phosphoribosylaminoimidazole-succinocarboxamide synthase: 131162351.
* 1-(5'-Phosphoribosyl)-5-amino-4-(N-succinocarboxamide)-imidazole <=> 1-(5'-Phosphoribosyl)-5-amino-4-imidazolecarboxamide. 1-(5'-Phosphoribosyl)-5-amino-4-(N-succinocarboxamide)-imidazole <=> Fumarate + 1-(5'-Phosphoribosyl)-5-amino-4-imidazolecarboxamide (R04559, EC 4.3.2.2). Catalysed by adenylosuccinate lyase: 131167014.
* 1-(5'-Phosphoribosyl)-5-amino-4-imidazolecarboxamide <=> 1-(5'-Phosphoribosyl)-5-formamido-4-imidazolecarboxamide. 10-Formyltetrahydrofolate + 1-(5'-Phosphoribosyl)-5-amino-4-imidazolecarboxamide <=> Tetrahydrofolate + 1-(5'-Phosphoribosyl)-5-formamido-4-imidazolecarboxamide (R04560, EC 2.1.2.3). Catalysed by phosphoribosylaminoimidazolecarboxamide formyltransferase / IMP cyclohydrolase: 131159793.
* (2S,3S)-3-Hydroxy-2-methylbutanoyl-CoA <=> 2-Methylbut-2-enoyl-CoA. (2S,3S)-3-Hydroxy-2-methylbutanoyl-CoA <=> 2-Methylbut-2-enoyl-CoA + H2O (R04204, EC 4.2.1.17). Catalysed by enoyl-CoA hydratase: 131150562.
* (-)-Jasmonic acid <=> Methyl jasmonate. S-Adenosyl-L-methionine + (-)-Jasmonic acid <=> S-Adenosyl-L-homocysteine + Methyl jasmonate (R05759, EC 2.1.1.141). Catalysed by jasmonate O-methyltransferase: 131162839, 131162840, 131163059.
* Divinyl chlorophyllide a <=> Chlorophyllide. Divinyl chlorophyllide a + NADPH + H+ <=> Chlorophyllide + NADP+ (R06272, EC 1.3.1.75). Catalysed by divinyl chlorophyllide a 8-vinyl-reductase: 131150608.
* Chlorophyllide <=> Protochlorophyllide. Chlorophyllide + NADP+ <=> Protochlorophyllide + NADPH + H+ (R03845, EC 1.3.1.33). Catalysed by protochlorophyllide reductase: 131147263.
* Protochlorophyllide <=> Divinylprotochlorophyllide. Divinylprotochlorophyllide + NADPH + H+ <=> Protochlorophyllide + NADP+ (R06896, EC 1.3.1.75). Catalysed by divinyl chlorophyllide a 8-vinyl-reductase: 131150608.
* Chlorophyllide <=> Chlorophyll a. Chlorophyll a + H2O <=> Chlorophyllide + Phytol (R05618, EC 3.1.1.14). Catalysed by chlorophyllase: 131151759, 131151760.
* Chlorophyll a <=> Pheophytin a. Chlorophyll a + 2 H+ <=> Pheophytin a + Magnesium cation (R08584, EC 4.99.1.10). Catalysed by magnesium dechelatase: 131161650, 131164648.
* Chlorophyllide <=> Chlorophyll a. Chlorophyllide + Phytyl diphosphate <=> Chlorophyll a + Diphosphate (R06284, EC 2.5.1.62). Catalysed by chlorophyll/bacteriochlorophyll a synthase: 131167770.
* Chlorophyllide <=> 7(1)-Hydroxychlorophyllide a. Chlorophyllide + Oxygen + NADPH + H+ <=> 7(1)-Hydroxychlorophyllide a + H2O + NADP+ (R08203, EC 1.14.13.122). Catalysed by chlorophyllide a oxygenase: 131161783.
* 7(1)-Hydroxychlorophyllide a <=> Chlorophyllide b. 7(1)-Hydroxychlorophyllide a + Oxygen + NADPH + H+ <=> Chlorophyllide b + 2 H2O + NADP+ (R08204, EC 1.14.13.122). Catalysed by chlorophyllide a oxygenase: 131161783.
* Chlorophyllide b <=> Chlorophyll b. Chlorophyllide b + Phytyl diphosphate <=> Chlorophyll b + Diphosphate (R09067, EC 2.5.1.62). Catalysed by chlorophyll/bacteriochlorophyll a synthase: 131167770.
* Chlorophyll b <=> 7(1)-Hydroxychlorophyll a. 7(1)-Hydroxychlorophyll a + NAD+ <=> Chlorophyll b + NADH + H+ (R09069, EC 1.1.1.294). Catalysed by chlorophyll(ide) b reductase: 131158853, 131165849.
* 7(1)-Hydroxychlorophyll a <=> Chlorophyll a. 7(1)-Hydroxychlorophyll a + 2 Reduced ferredoxin + 2 H+ <=> Chlorophyll a + 2 Oxidized ferredoxin + H2O (R09071, EC 1.17.7.2). Catalysed by 7-hydroxymethyl chlorophyll a reductase: 131151751.
* Chlorophyll b <=> 7(1)-Hydroxychlorophyll a. 7(1)-Hydroxychlorophyll a + NADP+ <=> Chlorophyll b + NADPH + H+ (R09070, EC 1.1.1.294). Catalysed by chlorophyll(ide) b reductase: 131158853, 131165849.
* Chlorophyllide b <=> Chlorophyll b. Chlorophyll b + H2O <=> Chlorophyllide b + Phytol (R09068, EC 3.1.1.14). Catalysed by chlorophyllase: 131151759, 131151760.
* 7(1)-Hydroxychlorophyllide a <=> Chlorophyllide b. 7(1)-Hydroxychlorophyllide a + NAD+ <=> Chlorophyllide b + NADH + H+ (R08914, EC 1.1.1.294). Catalysed by chlorophyll(ide) b reductase: 131158853, 131165849.
* 7(1)-Hydroxychlorophyllide a <=> Chlorophyllide b. 7(1)-Hydroxychlorophyllide a + NADP+ <=> Chlorophyllide b + NADPH + H+ (R08915, EC 1.1.1.294). Catalysed by chlorophyll(ide) b reductase: 131158853, 131165849.
* Chlorophyllide <=> Pheophorbide a. Chlorophyllide + 2 H+ <=> Pheophorbide a + Magnesium cation (R09033, EC 4.99.1.10). Catalysed by magnesium dechelatase: 131161650, 131164648.
* Pheophorbide a <=> Red chlorophyll catabolite. Pheophorbide a + 2 Reduced ferredoxin + 2 H+ + Oxygen <=> Red chlorophyll catabolite + 2 Oxidized ferredoxin (R08921, EC 1.14.15.17). Catalysed by pheophorbide a oxygenase: 131149515.
* Bacteriochlorophyllide a <=> Geranylgeranyl bacteriochlorophyllide a. Geranylgeranyl diphosphate + Bacteriochlorophyllide a <=> Geranylgeranyl bacteriochlorophyllide a + Diphosphate (R11514, EC 2.5.1.133). Catalysed by chlorophyll/bacteriochlorophyll a synthase: 131167770.
* Divinyl chlorophyllide a <=> Divinylprotochlorophyllide. Divinyl chlorophyllide a + NADP+ <=> Divinylprotochlorophyllide + NADPH + H+ (R06286, EC 1.3.1.33). Catalysed by protochlorophyllide reductase: 131147263.
* Cyanidin <=> Leucocyanidin. Cyanidin + Succinate + CO2 + 2 H2O <=> Leucocyanidin + 2-Oxoglutarate + Oxygen + H+ (R05036, EC 1.14.20.4). Catalysed by anthocyanidin synthase: 131164082.
* Leucocyanidin <=> Taxifolin. Leucocyanidin + NADP+ <=> Taxifolin + NADPH + H+ (R03636, EC 1.1.1.219). Catalysed by bifunctional dihydroflavonol 4-reductase/flavanone 4-reductase: 131163051, 131163053.
* Leucocyanidin <=> Taxifolin. Leucocyanidin + 2-Oxoglutarate + Oxygen <=> Taxifolin + Succinate + CO2 + H2O (R05723, EC 1.14.20.4). Catalysed by anthocyanidin synthase: 131164082.
* Leucocyanidin <=> (+)-Catechin. Leucocyanidin + NADPH + H+ <=> (+)-Catechin + NADP+ + H2O (R06532, EC 1.17.1.3). Catalysed by leucoanthocyanidin reductase: 131146767, 131153426.
* Cyanidin <=> Cyanidin 3-O-glucoside. Cyanidin + UDP-glucose <=> Cyanidin 3-O-glucoside + UDP (R06535, EC 2.4.1.115). Catalysed by anthocyanidin 3-O-glucosyltransferase: 131159673.
* Delphinidin <=> Leucodelphinidin. Delphinidin + Succinate + CO2 + 2 H2O <=> Leucodelphinidin + 2-Oxoglutarate + Oxygen + H+ (R05037, EC 1.14.20.4). Catalysed by anthocyanidin synthase: 131164082.
* Leucodelphinidin <=> Dihydromyricetin. Leucodelphinidin + NADP+ <=> Dihydromyricetin + NADPH + H+ (R05038, EC 1.1.1.219). Catalysed by bifunctional dihydroflavonol 4-reductase/flavanone 4-reductase: 131163051, 131163053.
* Leucodelphinidin <=> (+)-Gallocatechin. Leucodelphinidin + NADPH + H+ <=> (+)-Gallocatechin + NADP+ + H2O (R06533, EC 1.17.1.3). Catalysed by leucoanthocyanidin reductase: 131146767, 131153426.
* Delphinidin <=> Delphinidin 3-O-glucoside. Delphinidin + UDP-glucose <=> Delphinidin 3-O-glucoside + UDP (R06536, EC 2.4.1.115). Catalysed by anthocyanidin 3-O-glucosyltransferase: 131159673.
* Lathosterol <=> 7-Dehydrocholesterol. Lathosterol + 2 Ferrocytochrome b5 + Oxygen + 2 H+ <=> 7-Dehydrocholesterol + 2 Ferricytochrome b5 + 2 H2O (R07215, EC 1.14.19.20). Catalysed by Delta7-sterol 5-desaturase: 131144954.
* 1,7-Dimethylxanthine <=> 1,7-Dimethyluric acid. 1,7-Dimethylxanthine + Oxygen + H2O <=> 1,7-Dimethyluric acid + Hydrogen peroxide (R07977, EC 1.17.3.2). Catalysed by xanthine dehydrogenase/oxidase: 131147922.
* Primary fluorescent chlorophyll catabolite <=> Red chlorophyll catabolite. Primary fluorescent chlorophyll catabolite + 2 Oxidized ferredoxin <=> Red chlorophyll catabolite + 2 Reduced ferredoxin + 2 H+ (R09032, EC 1.3.7.12). Catalysed by red chlorophyll catabolite reductase: 131165243.
* Long-chain aldehyde <=> Alkane. Long-chain aldehyde <=> Alkane + CO (R09466, EC 4.1.99.5). Catalysed by aldehyde decarbonylase: 131165991, 131166032, 131166546, 131166547, 131166548.
* (2E,6E)-Farnesol <=> trans,trans-Farnesyl phosphate. (2E,6E)-Farnesol + CTP <=> trans,trans-Farnesyl phosphate + CDP (R09849, EC 2.7.1.216). Catalysed by farnesol kinase: 131147578, 131147800.
* (+)-Secoisolariciresinol <=> (-)-Lariciresinol. (+)-Secoisolariciresinol + NADP+ <=> (-)-Lariciresinol + NADPH + H+ (R10228, EC 1.23.1.4). Catalysed by pinoresinol/lariciresinol reductase: 131164875.
* (-)-Lariciresinol <=> (-)-Pinoresinol. (-)-Lariciresinol + NADP+ <=> (-)-Pinoresinol + NADPH + H+ (R10227, EC 1.23.1.3). Catalysed by pinoresinol/lariciresinol reductase: 131164875.
* (2E,6E)-Farnesol <=> 2-trans,6-trans-Farnesal. (2E,6E)-Farnesol + NAD+ <=> 2-trans,6-trans-Farnesal + NADH + H+ (R10412, EC 1.1.1.354). Catalysed by NAD+-dependent farnesol dehydrogenase: 131161713.
* Very-long-chain (3R)-3-hydroxyacyl-CoA <=> Very-long-chain 3-oxoacyl-CoA. Very-long-chain (3R)-3-hydroxyacyl-CoA + NADP+ <=> Very-long-chain 3-oxoacyl-CoA + NADPH + H+ (R10826, EC 1.1.1.330). Catalysed by 17beta-estradiol 17-dehydrogenase / very-long-chain 3-oxoacyl-CoA reductase: 131144665, 131144666, 131144667, 131155326.
* Very-long-chain (3R)-3-hydroxyacyl-CoA <=> Very-long-chain trans-2,3-dehydroacyl-CoA. Very-long-chain (3R)-3-hydroxyacyl-CoA <=> Very-long-chain trans-2,3-dehydroacyl-CoA + H2O (R10827, EC 4.2.1.134). Catalysed by very-long-chain (3R)-3-hydroxyacyl-CoA dehydratase: 131148486, 131157509.
* Very-long-chain trans-2,3-dehydroacyl-CoA <=> Very-long-chain acyl-CoA. Very-long-chain acyl-CoA + NADP+ <=> Very-long-chain trans-2,3-dehydroacyl-CoA + NADPH + H+ (R10828, EC 1.3.1.93). Catalysed by very-long-chain enoyl-CoA reductase: 131165744.
* Bacteriochlorophyll a <=> Geranylgeranyl bacteriochlorophyllide a. Bacteriochlorophyll a + 3 NADP+ <=> Geranylgeranyl bacteriochlorophyllide a + 3 NADPH + 3 H+ (R11226, EC 1.3.1.111). Catalysed by geranylgeranyl diphosphate/geranylgeranyl-bacteriochlorophyllide a reductase: 131146344, 131148010.
* Dihydro-4-coumaroyl-CoA <=> Phloretin. Dihydro-4-coumaroyl-CoA + 3 Malonyl-CoA <=> Phloretin + 4 CoA + 3 CO2 (R12117, EC 2.3.1.74). Catalysed by chalcone synthase: 131143529, 131152400.
* 9-Hydroxy-12-oxo-10(E),15(Z)-octadecadienoic acid <=> 9-Hydroxy-12-oxo-15(Z)-octadecenoic acid. 9-Hydroxy-12-oxo-10(E),15(Z)-octadecadienoic acid + NADPH + H+ <=> 9-Hydroxy-12-oxo-15(Z)-octadecenoic acid + NADP+ (R12141, EC 1.3.1.-). Catalysed by chloroplastic oxoene reductase: 131156196, 131156197.
* Links (11R)-Carlactonoic acid and (11R)-Methyl carlactonoate. (11R)-Carlactonoic acid + S-Adenosyl-L-methionine <=> (11R)-Methyl carlactonoate + S-Adenosyl-L-homocysteine (R13561, EC 2.1.1.-). Catalysed by carlactonoate methyltransferase: 131163819.
* UDP-glucose <=> D-Glucose 1-phosphate. UDP-glucose + H2O <=> UMP + D-Glucose 1-phosphate (R00287, EC 3.6.1.9). Catalysed by ectonucleotide pyrophosphatase/phosphodiesterase family member 1/3: 131157289.
* UDP-glucose <=> D-Glucose 1-phosphate. UTP + D-Glucose 1-phosphate <=> Diphosphate + UDP-glucose (R00289, EC 2.7.7.64, 2.7.7.9). Catalysed by UTP--glucose-1-phosphate uridylyltransferase: 131144795, 131160127; UDP-sugar pyrophosphorylase: 131162338.
* UDP-glucose <=> Amylose. UDP-glucose + Amylose <=> UDP + Amylose (R00292, EC 2.4.1.242). Catalysed by granule-bound starch synthase: 131158819.
* D-Fructose <=> D-Fructose 6-phosphate. ATP + D-Fructose <=> ADP + D-Fructose 6-phosphate (R00760, EC 2.7.1.1, 2.7.1.4). Catalysed by hexokinase: 131149346, 131157320, 131159891, 131161410, 131164339; fructokinase: 131146014, 131150975, 131159624, 131166104.
* UDP-glucose <=> Sucrose 6'-phosphate. UDP-glucose + D-Fructose 6-phosphate <=> UDP + Sucrose 6'-phosphate (R00766, EC 2.4.1.14). Catalysed by sucrose-phosphate synthase: 131150669, 131150981, 131161353.
* Sucrose 6'-phosphate <=> Sucrose. Sucrose 6'-phosphate + H2O <=> Sucrose + Orthophosphate (R00805, EC 3.1.3.24). Catalysed by sucrose-6-phosphatase: 131147260, 131147261, 131166300.
* Sucrose <=> D-Fructose. Sucrose + H2O <=> D-Fructose + D-Glucose (R00801, EC 3.2.1.20, 3.2.1.26). Catalysed by alpha-glucosidase: 131157062, 131157063; beta-fructofuranosidase: 131146739, 131162891, 131164292, 131164932, 131164933, 131164934.
* Sucrose <=> UDP-glucose. UDP-glucose + D-Fructose <=> UDP + Sucrose (R00806, EC 2.4.1.13). Catalysed by sucrose synthase: 131150868, 131153294, 131154240, 131154928, 131157276, 131159768.
* UDP-glucose <=> alpha,alpha'-Trehalose 6-phosphate. UDP-glucose + alpha-D-Glucose 6-phosphate <=> UDP + alpha,alpha'-Trehalose 6-phosphate (R02737, EC 2.4.1.15). Catalysed by trehalose 6-phosphate synthase/phosphatase: 131144092, 131144339, 131146498, 131148093, 131152838, 131157124, 131157474, 131164200, 131164332.
* alpha,alpha'-Trehalose 6-phosphate <=> alpha,alpha-Trehalose. alpha,alpha'-Trehalose 6-phosphate + H2O <=> alpha,alpha-Trehalose + Orthophosphate (R02778, EC 3.1.3.12). Catalysed by trehalose 6-phosphate phosphatase: 131145416, 131146313, 131160327, 131162453, 131164620; trehalose 6-phosphate synthase/phosphatase: 131144092, 131144339, 131146498, 131148093, 131152838, 131157124, 131157474, 131164200, 131164332.
* Links UDP-glucose and UDP-6-sulfoquinovose. UDP-glucose + Sulfite <=> UDP-6-sulfoquinovose + H2O (R05775, EC 3.13.1.1). Catalysed by UDP-sulfoquinovose synthase: 131151120.
* (S)-3-Methyl-2-oxopentanoic acid + Enzyme N6-(lipoyl)lysine <=> [Dihydrolipoyllysine-residue (2-methylpropanoyl)transferase] S-(2-methylbutanoyl)dihydrolipoyllysine + CO2 (R04225, EC 1.2.4.4). Catalysed by 2-oxoisovalerate dehydrogenase E1 component subunit alpha: 131161568, 131164956; 2-oxoisovalerate dehydrogenase E1 component subunit beta: 131147807.
* Prephytoene diphosphate <=> all-trans-Phytoene + Diphosphate (R07270, EC 2.5.1.32). Catalysed by 15-cis-phytoene synthase: 131159323.
* Episterol + 2 Ferrocytochrome b5 + Oxygen + 2 H+ <=> 5,7,24(28)-Ergostatrienol + 2 Ferricytochrome b5 + 2 H2O (R07505). Catalysed by Delta7-sterol 5-desaturase: 131144954.
* Enzyme N6-(dihydrolipoyl)lysine + NAD+ <=> Enzyme N6-(lipoyl)lysine + NADH + H+ (R07618, EC 1.8.1.4). Catalysed by dihydrolipoyl dehydrogenase: 131151366, 131151702.

Other genes on the map:
* 131150448: pyruvate, phosphate dikinase, chloroplastic isoform X1 [K01006; EC 2.7.9.1]
* 131145126: pyruvate decarboxylase 1-like [K01568; EC 4.1.1.1]
* 131145919: pyruvate decarboxylase 1-like [K01568; EC 4.1.1.1]
* 131149890: pyruvate decarboxylase 1-like [K01568; EC 4.1.1.1]
* 131167905: pyruvate decarboxylase 1 [K01568; EC 4.1.1.1]
* 131167906: pyruvate decarboxylase 1-like [K01568; EC 4.1.1.1]
* 131147741: N-carbamoylputrescine amidase [K12251; EC 3.5.1.53]
* 131157661: cytochrome P450 734A1-like [K15639; EC 1.14.-.-]
* 131157821: cytochrome P450 734A1-like [K15639; EC 1.14.-.-]
* 131158126: cytochrome P450 734A1-like [K15639; EC 1.14.-.-]
* 131151121: cytochrome P450 711A1 [K20771; EC 1.14.-.-]
* 131157351: gamma-glutamyl peptidase 5-like [K22314; EC 3.4.19.16]
* 131157609: gamma-glutamyl peptidase 5-like [K22314; EC 3.4.19.16]
* 131157721: gamma-glutamyl peptidase 5-like [K22314; EC 3.4.19.16]
* 131157965: gamma-glutamyl peptidase 5-like [K22314; EC 3.4.19.16]
* 131164769: gamma-glutamyl peptidase 5-like [K22314; EC 3.4.19.16]

Modules complete in this genome:
* Lysine biosynthesis, DAP aminotransferase pathway, aspartate => lysine (M00527)
* Tocopherol/tocotorienol biosynthesis, homogentisate + phytyl/geranylgeranyl-PP => tocopherol/tocotorienol (M00112)
* Jasmonic acid biosynthesis (M00113)
* Valine/isoleucine biosynthesis, pyruvate => valine / 2-oxobutanoate => isoleucine (M00019)
* Cysteine biosynthesis, serine => cysteine (M00021)
* Shikimate pathway, phosphoenolpyruvate + erythrose-4P => chorismate (M00022)
* Tryptophan biosynthesis, chorismate => tryptophan (M00023)
* Riboflavin biosynthesis, plants and bacteria, GTP => riboflavin/FMN/FAD (M00125)
* Ethylene biosynthesis, methionine => ethylene (M00368)
* C10-C20 isoprenoid biosynthesis, bacteria (M00364)
* C10-C20 isoprenoid biosynthesis, plants (M00366)
* Histidine biosynthesis, PRPP => histidine (M00026)
* Tyrosine biosynthesis, chorismate => arogenate => tyrosine (M00040)
* Flavanone biosynthesis, phenylalanine => naringenin (M00137)
* Flavonoid biosynthesis, naringenin => pelargonidin (M00138)
* Monolignol biosynthesis, phenylalanine/tyrosine => monolignol (M00039)
* Castasterone biosynthesis, plants, campesterol => castasterone (M00371)
* Glyoxylate cycle (M00012)
* Abscisic acid biosynthesis, plants, 9'-cis-neoxanthin/9-cis-violaxanthin => abscisic acid (M00372)
* Ascorbate biosynthesis, plants, fructose-6P => ascorbate (M00114)
* Threonine biosynthesis, aspartate => homoserine => threonine (M00018)
* Heme biosynthesis, plants and bacteria, glutamate => heme (M00121)
* C5 isoprenoid biosynthesis, mevalonate pathway (M00095)
* C5 isoprenoid biosynthesis, non-mevalonate pathway (M00096)
* Lycopene biosynthesis, geranylgeranyl-PP => lycopene (M00097)
* Photorespiration (M00532)
* Leucine biosynthesis, 2-oxoisovalerate => 2-oxoisocaproate (M00432)
* Phenylalanine biosynthesis, chorismate => arogenate => phenylalanine (M00910)
* Gibberellin A12 biosynthesis, plants, GAPP => GA12 (M00927)
* Phytosterol biosynthesis, squalene 2,3-epoxide => campesterol/sitosterol (M00917)
* Phylloquinone biosynthesis, chorismate (+ phytyl-PP) => phylloquinol (M00932)
* Plastoquinone biosynthesis, homogentisate + solanesyl-PP => plastoquinol (M00933)
* Melatonin biosynthesis, plants, tryptophan => serotonin => melatonin (M00936)
* Gibberellin A4/A1 biosynthesis, plants, GA12/GA53 => GA4/GA1 (M00928)
* Lutein biosynthesis, plants, lycopene => lutein (M01040)
* Xanthophyll cycle (M01046)
* Zeaxanthin biosynthesis, lycopene => beta-carotene => zeaxanthin (M01045)
